Cardiolipin Biosynthesis CL(i-12:0/i-22:0/i-22:0/25:0) (SMP0490759)

Organism: Homo sapiens
Category: Metabolite Pathway / Metabolic

Reactions among these elements:
1. Dihydroxyacetone phosphate + NADH => Glycerol 3-phosphate + NAD; catalyst: Glycerol-3-phosphate dehydrogenase [NAD(+)], cytoplasmic (GPD1)
2. Isododecanoyl-CoA + Glycerol 3-phosphate => Coenzyme A + LysoPA(i-12:0/0:0); catalyst: Glycerol-3-phosphate acyltransferase (GPAM)
3. LysoPA(i-12:0/0:0) + Isodocosanoyl-CoA => PA(i-12:0/i-22:0) + Coenzyme A; catalyst: 1-Acyl-sn-glycerol-3-phosphate acyltransferase epsilon (AGPAT5)
4. Cytidine triphosphate + PA(i-12:0/i-22:0) => Pyrophosphate + CDP-DG(i-12:0/i-22:0); catalyst: Phosphatidate cytidylyltransferase 2 (CDS2)
5. CDP-DG(i-12:0/i-22:0) + Glycerol 3-phosphate => PGP(i-12:0/i-22:0) + Cytidine monophosphate; catalyst: CDP-diacylglycerol--glycerol-3-phosphate 3-phosphatidyltransferase, mitochondrial (PGS1)

Proteins:
Glycerol-3-phosphate dehydrogenase [NAD(+)], cytoplasmic (GPD1, P21695); 1-Acyl-sn-glycerol-3-phosphate acyltransferase epsilon (AGPAT5, Q9NUQ2); Phosphatidate cytidylyltransferase 2 (CDS2, O95674); CDP-diacylglycerol--glycerol-3-phosphate 3-phosphatidyltransferase, mitochondrial (PGS1, Q32NB8); Phosphatidylglycerophosphatase and protein-tyrosine phosphatase 1 (PTPMT1, Q8WUK0); Cardiolipin synthase (CRLS1, Q9UJA2); Glycerol-3-phosphate acyltransferase

Genes in the diagram:
GPAM

Metabolites:
CDP-DG(i-12:0/i-22:0); Coenzyme A; Cytidine monophosphate; Cytidine triphosphate; Dihydroxyacetone phosphate; Glycerol 3-phosphate; Hydrogen Ion; Isodocosanoyl-CoA; Isododecanoyl-CoA; LysoPA(i-12:0/0:0); NAD; NADH; PA(i-12:0/i-22:0); PG(16:0/16:0); PGP(i-12:0/i-22:0); Phosphate; Pyrophosphate; Water

Summary:
Cardiolipin (CL) is an important component of the inner mitochondrial membrane where it constitutes about 20% of the total lipid composition. It is essential for the optimal function of numerous enzymes that are involved in mitochondrial energy metabolism (Wikipedia). Cardiolipin biosynthesis occurs mainly in the mitochondria, but there also exists an alternative synthesis route for CDP-diacylglycerol that takes place in the endoplasmic reticulum. This second route may supplement this pathway. All membrane-localized enzymes are coloured dark green in the image. First, dihydroxyacetone phosphate (or glycerone phosphate) from glycolysis is used by the cytosolic enzyme glycerol-3-phosphate dehydrogenase [NAD(+)] to synthesize sn-glycerol 3-phosphate. Second, the mitochondrial outer membrane enzyme glycerol-3-phosphate acyltransferase esterifies an acyl-group to the sn-1 position of sn-glycerol 3-phosphate to form 1-acyl-sn-glycerol 3-phosphate (lysophosphatidic acid or LPA). Third, the enzyme 1-acyl-sn-glycerol-3-phosphate acyltransferase converts LPA into phosphatidic acid (PA or 1,2-diacyl-sn-glycerol 3-phosphate) by esterifying an acyl-group to the sn-2 position of the glycerol backbone. PA is then transferred to the inner mitochondrial membrane to continue cardiolipin synthesis. Fourth, magnesium-dependent phosphatidate cytidylyltransferase catalyzes the conversion of PA into CDP-diacylglycerol. Fifth, CDP-diacylglycerol--glycerol-3-phosphate 3-phosphatidyltransferase synthesizes phosphatidylglycerophosphate (PGP). Sixth, phosphatidylglycerophosphatase and protein-tyrosine phosphatase dephosphorylates PGP to form phosphatidylglycerol (PG). Last, cardiolipin synthase catalyzes the synthesis of cardiolipin by transferring a phosphatidyl group from a second CDP-diacylglycerol to PG. It requires a divalent metal cation cofactor.

References:
PMID 16678169, PMID 21173190, PMID 22409430, PMID 18238778, PMID 24549054, PMID 7772607, PMID 14702039, PMID 17974005